One subsystem of 376_genome (pavan-kumar-s/community_modelling), a genome-scale metabolic model of an organism or community that the file does not name: 5 reactions and 1 gene.

reaction | equation | compartment | EC | gene rule | PMID
N-Acetylneuraminate 9-phosphate phosphohydrolase | H2O + N-Acetylneuraminate 9-phosphate → H+ + Phosphate + Neu5Ac | cytosol | 3.1.3.29 | NODE_1_1697265_1696630 | -
N-Acylneuraminate-9-phosphate phosphohydrolase | H2O + N-Acylneuraminate 9-phosphate → H+ + Phosphate + N-Acylneuraminate | cytosol | 3.1.3.29 | NODE_1_1697265_1696630 | -
N-Acetylneuraminate 9-phosphate phosphohydrolase | H2O + N-Acetylneuraminate 9-phosphate → H+ + Phosphate + 5-acetamido-3,5-dideoxy-D-glycero-alpha-D-galacto-non-2-ulopyranosonate | cytosol | 3.1.3.29 | NODE_1_1697265_1696630 | -
N-Acetylneuraminate 9-phosphate phosphohydrolase | H2O + N-Acetylneuraminate 9-phosphate → H+ + Phosphate + 5-acetamido-3,5-dideoxy-D-glycero-beta-D-galacto-non-2-ulopyranosonate | cytosol | 3.1.3.29 | NODE_1_1697265_1696630 | -
N-acetylneuraminate-9-phosphatase | H2O + N-Acetylneuraminate 9-phosphate → H+ + Phosphate + 5-Acetamido-3,5-dideoxy-D-glycero-D-galacto-2-nonulosonic acid | cytosol | 3.1.3.29 | NODE_1_1697265_1696630 | -

Subsystem: CMP-N-acetylneuraminate biosynthesis I (eukaryotes)